Phenylalanine, tyrosine and tryptophan biosynthesis in Treponema primitia (strain ATCC BAA-887 / DSM 12427 / ZAS-2)
Subsystem of Path2Models BMID000000140242, a genome-scale metabolic model of Treponema primitia (strain ATCC BAA-887 / DSM 12427 / ZAS-2). It holds 27 reactions and 33 genes.
The model assigns no subsystems; reactions are grouped by the KEGG pathway of their KEGG reaction, so a group may be only a fragment of its pathway. Arrows are two-way because the pipeline did not curate directions.

- H2O + D-glyceraldehyde 3-phosphate + L-tryptophan zwitterion <=> L-serine + (1S,2R)-1-C-(indol-3-yl)glycerol 3-phosphate(2-) in the intracellular. L-serine hydro-lyase [adding 1-C-(indol-3-yl)glycerol 3-phosphate; L-tryptophan and glyceraldehyde-3-phosphate-forming] (EC 4.2.1.20), encoded by TREPR_0387 or TREPR_0388 or TREPR_0456 or MetaCyc_GH5L_3579_MONOMER or MetaCyc_GH5L_3580_MONOMER.
- indole + D-glyceraldehyde 3-phosphate <=> (1S,2R)-1-C-(indol-3-yl)glycerol 3-phosphate(2-) in the intracellular. (1S,2R)-1-C-(indol-3-yl)glycerol 3-phosphate D-glyceraldehyde-3-phosphate-lyase (EC 4.1.2.8, 4.2.1.20), encoded by TREPR_0388 or MetaCyc_GH5L_3579_MONOMER or MetaCyc_GH5L_3580_MONOMER.
- H(+) + 1-(2-carboxylatophenylamino)-1-deoxy-D-ribulose 5-phosphate(3-) <=> CO(2) + H2O + (1S,2R)-1-C-(indol-3-yl)glycerol 3-phosphate(2-) in the intracellular. 1-(2-Carboxyphenylamino)-1-deoxy-D-ribulose-5-phosphate carboxy-lyase(cyclizing) (EC 4.1.1.48), encoded by TREPR_0385 or MetaCyc_GH5L_3582_MONOMER.
- prephenate + NAD(+) <=> NADH(2-) + CO(2) + 3-(4-hydroxyphenyl)pyruvate in the intracellular. Prephenate:NAD+ oxidoreductase(decarboxylating) (EC 1.3.1.12, 1.3.1.43, 1.3.1.52), encoded by TREPR_3227 or MetaCyc_GH5L_883_MONOMER.
- 2-oxoglutarate + L-tyrosine zwitterion <=> 3-(4-hydroxyphenyl)pyruvate + L-glutamate in the intracellular. L-tyrosine:2-oxoglutarate aminotransferase (EC 2.6.1.1, 2.6.1.5, 2.6.1.57, 2.6.1.9), encoded by TREPR_2697 or TREPR_3205.
- CO(2) + 3-(4-hydroxyphenyl)pyruvate + NADPH <=> NADP(+) + prephenate in the intracellular. Prephenate:NADP+ oxidoreductase(decarboxylating) (EC 1.3.1.13, 1.3.1.43), encoded by TREPR_3227.
- H(+) + NADPH + 3-Dehydroshikimate <=> NADP(+) + shikimate in the intracellular. Shikimate:NADP+ 3-oxidoreductase (EC 1.1.1.25, 1.1.1.282), encoded by TREPR_1798 or MetaCyc_GH5L_2241_MONOMER.
- H(+) + 3-phosphoshikimate + ADP <=> ATP + shikimate in the intracellular. ATP:shikimate 3-phosphotransferase (EC 2.7.1.71), encoded by TREPR_0117 or MetaCyc_GH5L_153_MONOMER.
- 3-Dehydroshikimate + pyrroloquinoline quinol(3-) <=> pyrroloquinoline quinone + shikimate in the intracellular. Shikimate:pyrroloquinoline-quinone 3-oxidoreductase (EC 1.1.5.8, 1.1.99.25), encoded by TREPR_1798.
- H(+) + NADH(2-) + 3-Dehydroshikimate <=> shikimate + NAD(+) in the intracellular. shikimate:NAD+ 3-oxidoreductase (EC 1.1.1.-, 1.1.1.25, 1.1.1.282), encoded by TREPR_1798.
- H2O + NAD(+) + L-phenylalanine <=> H(+) + NADH(2-) + NH4(+) + keto-phenylpyruvate in the intracellular. L-phenylalanine:NAD+ oxidoreductase (deaminating) (EC 1.4.1.20, 1.4.1.9), encoded by TREPR_2697 or TREPR_3205.
- H(+) + anthranilate + H2O + pyruvate <=> NH4(+) + chorismate(2-) in the intracellular. chorismate pyruvate-lyase (amino-accepting; anthranilate-forming) (EC 4.1.3.27), encoded by TREPR_0382 or TREPR_0383.
- chorismate(2-) + phosphate <=> 5-O-(1-carboxylatovinyl)-3-phosphonatoshikimate in the intracellular. 5-O-(1-Carboxyvinyl)-3-phosphoshikimate phosphate-lyase (chorismate-forming) (EC 4.2.3.5), encoded by TREPR_0640 or MetaCyc_GH5L_3337_MONOMER.
- 3-phosphoshikimate + phosphoenolpyruvate <=> 5-O-(1-carboxylatovinyl)-3-phosphonatoshikimate + phosphate in the intracellular. Phosphoenolpyruvate:3-phosphoshikimate 5-O-(1-carboxyvinyl)-transferase (EC 2.5.1.19), encoded by TREPR_3254 or MetaCyc_GH5L_858_MONOMER.
- H(+) + anthranilate + pyruvate + L-glutamate <=> chorismate(2-) + L-glutamine zwitterion in the intracellular. Chorismate pyruvate-lyase (amino-accepting) (EC 4.1.3.27), encoded by TREPR_0382 or TREPR_0383 or MetaCyc_GH5L_3585_MONOMER.
- chorismate(2-) <=> prephenate in the intracellular. Chorismate pyruvatemutase (EC 5.4.99.5), encoded by TREPR_2418 or MetaCyc_GH5L_1663_MONOMER.
- H2O + dioxygen + L-phenylalanine <=> NH4(+) + keto-phenylpyruvate + hydrogen peroxide in the intracellular. L-Phenylalanine:oxygen oxidoreductase (deaminating) (EC 1.4.3.2), encoded by TREPR_2697 or TREPR_3205.
- H(+) + H2O + dioxygen + L-tyrosine zwitterion <=> H(+) + NH4(+) + 3-(4-hydroxyphenyl)pyruvate + hydrogen peroxide in the intracellular. L-Tyrosine:oxygen oxidoreductase (deaminating) (EC 1.4.3.2), encoded by TREPR_2697 or TREPR_3205.
- pyruvate + L-tyrosine zwitterion <=> 3-(4-hydroxyphenyl)pyruvate + L-alanine zwitterion in the intracellular. L-tyrosine:pyruvate aminotransferase (EC 2.6.1.58), encoded by TREPR_2697 or TREPR_3205.
- pyruvate + L-phenylalanine <=> keto-phenylpyruvate + L-alanine zwitterion in the intracellular. L-phenylalanine:pyruvate aminotransferase (EC 2.6.1.58), encoded by TREPR_2697 or TREPR_3205.
- 2-oxoglutarate + L-phenylalanine <=> keto-phenylpyruvate + L-glutamate in the intracellular. L-Phenylalanine:2-oxoglutarate aminotransferase (EC 2.6.1.1, 2.6.1.24, 2.6.1.42, 2.6.1.5, 2.6.1.57, 2.6.1.58, 2.6.1.60, 2.6.1.7, 2.6.1.9), encoded by TREPR_3205 or TREPR_2697 or MetaCyc_GH5L_848_MONOMER or MetaCyc_GH5L_1392_MONOMER.
- H2O + L-tryptophan zwitterion <=> indole + L-serine in the intracellular. L-serine hydro-lyase (adding indole; L-tryptophan-forming) (EC 4.2.1.122, 4.2.1.20), encoded by TREPR_0387 or TREPR_0456 or TREPR_0388 or MetaCyc_GH5L_3579_MONOMER or MetaCyc_GH5L_3580_MONOMER.
- H2O + D-erythrose 4-phosphate(2-) + phosphoenolpyruvate <=> 7-phospho-2-dehydro-3-deoxy-D-arabino-heptonate + phosphate in the intracellular. Phosphoenolpyruvate:D-erythrose-4-phosphate C-(1-carboxyvinyl)transferase (phosphate hydrolysing, 2-carboxy-2-oxoethyl-forming) (EC 2.5.1.54, 4.1.2.15), encoded by TREPR_3226 or MetaCyc_GH5L_3027_MONOMER or MetaCyc_GH5L_884_MONOMER.
- (-)-3-dehydroquinate + phosphate <=> 7-phospho-2-dehydro-3-deoxy-D-arabino-heptonate in the intracellular. 2-Dehydro-3-deoxy-D-arabino-heptonate 7-phosphate phosphate-lyase (cyclyzing) (EC 4.2.3.4, 4.6.1.3), encoded by TREPR_2362 or MetaCyc_GH5L_1719_MONOMER.
- anthranilate + 5-phosphoribosyl diphosphate <=> diphosphate(3-) + N-(5-phosphonato-beta-D-ribosyl)anthranilate in the intracellular. N-(5-Phospho-D-ribosyl)anthranilate:pyrophosphate phosphoribosyl-transferase (EC 2.4.2.18), encoded by TREPR_0384 or MetaCyc_GH5L_3583_MONOMER.
- N-(5-phosphonato-beta-D-ribosyl)anthranilate <=> 1-(2-carboxylatophenylamino)-1-deoxy-D-ribulose 5-phosphate(3-) in the intracellular. N-(5-Phospho-beta-D-ribosyl)anthranilate ketol-isomerase (EC 5.3.1.24), encoded by MetaCyc_GH5L_3582_MONOMER.
- H2O + 3-Dehydroshikimate <=> (-)-3-dehydroquinate in the intracellular. 3-Dehydroquinate hydro-lyase (EC 4.2.1.10), encoded by TREPR_1798 or MetaCyc_GH5L_2241_MONOMER.

Genes: TREPR_0387, TREPR_0388, TREPR_0456, MetaCyc_GH5L_3579_MONOMER, MetaCyc_GH5L_3580_MONOMER, TREPR_2697, TREPR_3205, MetaCyc_GH5L_848_MONOMER, MetaCyc_GH5L_1392_MONOMER, TREPR_3226, MetaCyc_GH5L_3027_MONOMER, MetaCyc_GH5L_884_MONOMER, TREPR_0640, MetaCyc_GH5L_3337_MONOMER, TREPR_0385, MetaCyc_GH5L_3582_MONOMER, TREPR_0384, MetaCyc_GH5L_3583_MONOMER, TREPR_0382, TREPR_0383, MetaCyc_GH5L_3585_MONOMER, TREPR_2418, MetaCyc_GH5L_1663_MONOMER, TREPR_3227, MetaCyc_GH5L_883_MONOMER, TREPR_3254, MetaCyc_GH5L_858_MONOMER, TREPR_0117, MetaCyc_GH5L_153_MONOMER, TREPR_1798, MetaCyc_GH5L_2241_MONOMER, TREPR_2362, MetaCyc_GH5L_1719_MONOMER